A KEGG organism pathway
Organism: Deinococcus grandis (Prokaryotes > Bacteria > Deinococcota > Deinococcus) (part 8 of 8)
Projected from a reference pathway through KEGG orthologs, so not all of it need apply to this organism.

Further reactions:
* 3-D-Glucosyl-1,2-diacylglycerol <=> Diglucosyldiacylglycerol. 3-D-Glucosyl-1,2-diacylglycerol + UDP-glucose <=> Diglucosyldiacylglycerol + UDP (R04377, EC 2.4.1.315). Catalysed by processive 1,2-diacylglycerol beta-glucosyltransferase: DEGR_13460.
* 1,2-Diacyl-sn-glycerol <=> 1,2-Diacyl-3-alpha-D-glucosyl-sn-glycerol. UDP-glucose + 1,2-Diacyl-sn-glycerol <=> UDP + 1,2-Diacyl-3-alpha-D-glucosyl-sn-glycerol (R10850, EC 2.4.1.337). Catalysed by 1,2-diacylglycerol 3-alpha-glucosyltransferase: DEGR_04410, DEGR_09070.
* N-Acetyl-D-glucosamine 6-phosphate <=> D-Glucosamine 6-phosphate. N-Acetyl-D-glucosamine 6-phosphate + H2O <=> D-Glucosamine 6-phosphate + Acetate (R02059, EC 3.5.1.25). Catalysed by N-acetylglucosamine-6-phosphate deacetylase: DEGR_34140.
* N-Acetyl-D-glucosamine 6-phosphate <=> N-Acetyl-D-mannosamine 6-phosphate (R02087, EC 5.1.3.9). Catalysed by N-acylglucosamine-6-phosphate 2-epimerase: nanE (DEGR_16800).
* N-Acetyl-D-glucosamine 6-phosphate <=> N-Acetylmuramic acid 6-phosphate. (R)-Lactate + N-Acetyl-D-glucosamine 6-phosphate <=> N-Acetylmuramic acid 6-phosphate + H2O (R08555, EC 4.2.1.126). Catalysed by N-acetylmuramic acid 6-phosphate etherase: murQ (DEGR_34920).
* Lactosylceramide <=> Globotriaosylceramide. H2O + Globotriaosylceramide <=> D-Galactose + Lactosylceramide (R05961, EC 3.2.1.22). Catalysed by alpha-galactosidase: DEGR_14830.
* Globotriaosylceramide <=> Globoside. H2O + Globoside <=> N-Acetyl-D-galactosamine + Globotriaosylceramide (R05963, EC 3.2.1.52). Catalysed by hexosaminidase: DEGR_16820.
* GM3 <=> GM2. GM2 + H2O <=> GM3 + N-Acetyl-D-galactosamine (R06004, EC 3.2.1.52). Catalysed by hexosaminidase: DEGR_16820.
* Phosphatidylglycerophosphate <=> Phosphatidylglycerol. Phosphatidylglycerophosphate + H2O <=> Phosphatidylglycerol + Orthophosphate (R02029, EC 3.1.3.27). Catalysed by phosphatidylglycerophosphatase: DEGR_01990.
* D-Glucose 6-phosphate <=> D-Glucose. ATP + D-Glucose <=> ADP + D-Glucose 6-phosphate (R00299, EC 2.7.1.2). Catalysed by glucokinase: DEGR_01280.
* D-Glucose 6-phosphate <=> D-Fructose 6-phosphate (R00771, EC 5.3.1.9). Catalysed by glucose-6-phosphate isomerase: pgi.
* Lactosylceramide sulfate <=> Gangliotriaosylceramide-II3 sulfate. Gangliotriaosylceramide-II3 sulfate + H2O <=> Lactosylceramide sulfate + N-Acetyl-D-galactosamine (R12963, EC 3.2.1.52). Catalysed by hexosaminidase: DEGR_16820.
* Glutathione <=> Cys-Gly. Glutathione + H2O <=> Cys-Gly + L-Glutamate (R00494, EC 3.4.19.13). Catalysed by gamma-glutamyltranspeptidase / glutathione hydrolase: DEGR_13410.
* Cys-Gly <=> Glycine + L-Cysteine. Cys-Gly + H2O <=> L-Cysteine + Glycine (R00899, EC 3.4.11.1). Catalysed by leucyl aminopeptidase: DEGR_23500.
* Glutathione <=> (5-L-Glutamyl)-L-amino acid. Glutathione + L-Amino acid <=> Cys-Gly + (5-L-Glutamyl)-L-amino acid (R01262, EC 2.3.2.2). Catalysed by gamma-glutamyltranspeptidase / glutathione hydrolase: DEGR_13410.
* R-S-Glutathione <=> R-S-Cysteinylglycine. R-S-Glutathione + H2O <=> R-S-Cysteinylglycine + L-Glutamate (R03916, EC 2.3.2.2). Catalysed by gamma-glutamyltranspeptidase / glutathione hydrolase: DEGR_13410.
* R-S-Cysteinylglycine <=> S-Substituted L-cysteine. R-S-Cysteinylglycine + H2O <=> S-Substituted L-cysteine + Glycine (R04951, EC 3.4.11.1). Catalysed by leucyl aminopeptidase: DEGR_23500.
* Nitroalkane <=> Nitrite. Ethylnitronate + Oxygen + Reduced FMN <=> Acetaldehyde + Nitrite + FMN + H2O (R00025, EC 1.13.12.16). Catalysed by nitronate monooxygenase: DEGR_16510.
* Peptide <=> L-Proline. Peptide + H2O <=> L-Proline + Peptide (R00135, EC 3.4.11.5). Catalysed by proline iminopeptidase: DEGR_27250.
* L-Asparagine <=> L-Aspartate. L-Asparagine + H2O <=> L-Aspartate + Ammonia (R00485, EC 3.5.1.1). Catalysed by L-asparaginase: ansA (DEGR_29670).
* ITP <=> IDP. ITP + H2O <=> IDP + Orthophosphate (R00719, EC 3.6.1.73). Catalysed by inosine/xanthosine triphosphatase: yjjX (DEGR_12310).
* ITP <=> IMP. ITP + H2O <=> IMP + Diphosphate (R00720, EC 3.6.1.66). Catalysed by XTP/dITP diphosphohydrolase: DEGR_05420.
* ITP <=> IDP. ATP + IDP <=> ADP + ITP (R00722, EC 2.7.4.6). Catalysed by nucleoside-diphosphate kinase: ndk.
* Ethanol <=> Acetaldehyde. Ethanol + NAD+ <=> Acetaldehyde + NADH + H+ (R00754, EC 1.1.1.1). Catalysed by alcohol dehydrogenase: adh.
* Mannitol <=> D-Fructose. Mannitol + NAD+ <=> D-Fructose + NADH + H+ (R00868, EC 1.1.1.67). Catalysed by mannitol 2-dehydrogenase: DEGR_23300.
* D-Sorbitol <=> D-Fructose. D-Sorbitol + NAD+ <=> D-Fructose + NADH + H+ (R00875, EC 1.1.1.14). Catalysed by L-iditol 2-dehydrogenase: gutB.
* D-Ribose <=> D-Ribose 5-phosphate. ATP + D-Ribose <=> ADP + D-Ribose 5-phosphate (R01051, EC 2.7.1.15). Catalysed by ribokinase: rbsK (DEGR_08750), DEGR_13280.
* ADP-ribose <=> D-Ribose 5-phosphate. ADP-ribose + H2O <=> AMP + D-Ribose 5-phosphate (R01054, EC 3.6.1.13, 3.6.1.-). Catalysed by ADP-ribose diphosphatase: DEGR_05580, DEGR_22710.
* O-Acetyl-L-homoserine <=> L-Homocysteine. O-Acetyl-L-homoserine + Hydrogen sulfide <=> L-Homocysteine + Acetate (R01287, EC 2.5.1.49). Catalysed by O-acetylhomoserine (thiol)-lyase: DEGR_11780, DEGR_28210.
* Acyl-[acyl-carrier protein] <=> trans-2,3-Dehydroacyl-[acyl-carrier protein]. Acyl-[acyl-carrier protein] + NADP+ <=> trans-2,3-Dehydroacyl-[acyl-carrier protein] + NADPH + H+ (R01404, EC 1.3.1.10). Catalysed by enoyl-[acyl-carrier protein] reductase I: DEGR_02010.
* 1,4-beta-D-Xylan <=> D-Xylose. D-Xylose + 1,4-beta-D-Xylan <=> 1,4-beta-D-Xylan + H2O (R01433, EC 3.2.1.37). Catalysed by xylan 1,4-beta-xylosidase: DEGR_02540.
* D-Xylose <=> D-Xylulose (R01432, EC 5.3.1.5). Catalysed by xylose isomerase: xylA.
* Cob(I)alamin <=> Cobamide coenzyme. ATP + Cob(I)alamin <=> Triphosphate + Cobamide coenzyme (R01492, EC 2.5.1.17). Catalysed by cob(I)alamin adenosyltransferase: DEGR_15060; cob(I)alamin adenosyltransferase: DEGR_34810.
* Deoxycytidine <=> dCMP. dCMP + H2O <=> Deoxycytidine + Orthophosphate (R01664, EC 3.1.3.5). Catalysed by 5'-nucleotidase: DEGR_22530, DEGR_23560; 5'/3'-nucleotidase: surE; 5'-nucleotidase / UDP-sugar diphosphatase: DEGR_38030.
* Deoxycytidine <=> dCMP. ATP + Deoxycytidine <=> ADP + dCMP (R01666, EC 2.7.1.74). Catalysed by deoxyadenosine/deoxycytidine kinase: DEGR_28970.
* Butanoylphosphate <=> Butanoic acid. ATP + Butanoic acid <=> ADP + Butanoylphosphate (R01688, EC 2.7.2.7). Catalysed by butyrate kinase: buk (DEGR_08690).
* Pyridoxal <=> Pyridoxine. Pyridoxine + NADP+ <=> Pyridoxal + NADPH + H+ (R01708, EC 1.1.1.65). Catalysed by pyridoxine 4-dehydrogenase: DEGR_24940.
* Pyridoxal <=> Pyridoxamine. Pyridoxamine + H2O + Oxygen <=> Pyridoxal + Ammonia + Hydrogen peroxide (R01710, EC 1.4.3.5). Catalysed by pyridoxamine 5'-phosphate oxidase: pdxH.
* Pyridoxal <=> Pyridoxine. Pyridoxine + Oxygen <=> Pyridoxal + Hydrogen peroxide (R01711, EC 1.4.3.5). Catalysed by pyridoxamine 5'-phosphate oxidase: pdxH.
* (R)-S-Lactoylglutathione <=> (R)-Lactate. (R)-S-Lactoylglutathione + H2O <=> Glutathione + (R)-Lactate (R01736, EC 3.1.2.6). Catalysed by hydroxyacylglutathione hydrolase: DEGR_29170.
* O-Acetyl-L-homoserine <=> L-Homoserine. Acetyl-CoA + L-Homoserine <=> CoA + O-Acetyl-L-homoserine (R01776, EC 2.3.1.31). Catalysed by homoserine O-acetyltransferase/O-succinyltransferase: metX, DEGR_20360.
* O-Acetyl-L-homoserine <=> L-Homocysteine. O-Acetyl-L-homoserine + Thiosulfate + Thioredoxin + H+ <=> L-Homocysteine + Sulfite + Thioredoxin disulfide + Acetate (R02026). Catalysed by O-acetylhomoserine (thiol)-lyase: DEGR_11780, DEGR_28210.
* Imidazole-4-acetaldehyde <=> Imidazole-4-acetate. Imidazole-4-acetaldehyde + NAD+ + H2O <=> Imidazole-4-acetate + NADH + H+ (R04065, EC 1.2.1.3). Catalysed by aldehyde dehydrogenase (NAD+): putA.
* Nicotinamide-beta-riboside <=> Nicotinamide. Nicotinamide-beta-riboside + Orthophosphate <=> Nicotinamide + alpha-D-Ribose 1-phosphate (R02294, EC 2.4.2.1). Catalysed by purine-nucleoside phosphorylase: DEGR_12120, DEGR_21090.
* Nicotinamide-beta-riboside <=> Nicotinamide D-ribonucleotide. Nicotinamide D-ribonucleotide + H2O <=> Nicotinamide-beta-riboside + Orthophosphate (R02323, EC 3.1.3.5). Catalysed by 5'-nucleotidase: DEGR_22530, DEGR_23560; 5'/3'-nucleotidase: surE; 5'-nucleotidase / UDP-sugar diphosphatase: DEGR_38030.
* Nicotinamide D-ribonucleotide <=> NAD+. NAD+ + H2O <=> AMP + Nicotinamide D-ribonucleotide (R00103, EC 3.6.1.22). Catalysed by NAD+ diphosphatase: nudC.
* Nicotinamide D-ribonucleotide <=> NAD+. ATP + Nicotinamide D-ribonucleotide <=> Diphosphate + NAD+ (R00137, EC 2.7.7.1). Catalysed by bifunctional NMN adenylyltransferase/nudix hydrolase: DEGR_03430, DEGR_20300.
* Nicotinamide D-ribonucleotide <=> Nicotinamide. Nicotinamide D-ribonucleotide + Diphosphate <=> Nicotinamide + 5-Phospho-alpha-D-ribose 1-diphosphate (R01271, EC 2.4.2.12). Catalysed by nicotinamide phosphoribosyltransferase: DEGR_04490.
* Deoxycytidine <=> Deoxyuridine. Deoxycytidine + H2O <=> Deoxyuridine + Ammonia (R02485, EC 3.5.4.5). Catalysed by cytidine deaminase: DEGR_15530.
* Deoxyuridine <=> dUMP. ATP + Deoxyuridine <=> ADP + dUMP (R02099, EC 2.7.1.21). Catalysed by thymidine kinase: tdk.
* Deoxyuridine <=> dUMP. dUMP + H2O <=> Deoxyuridine + Orthophosphate (R02102, EC 3.1.3.5). Catalysed by 5'-nucleotidase: DEGR_22530, DEGR_23560; 5'/3'-nucleotidase: surE; 5'-nucleotidase / UDP-sugar diphosphatase: DEGR_38030.
* Deoxyuridine <=> Uracil. Deoxyuridine + Orthophosphate <=> Uracil + 2-Deoxy-D-ribose 1-phosphate (R02484, EC 2.4.2.2, 2.4.2.1). Catalysed by pyrimidine-nucleoside phosphorylase: DEGR_01960; purine-nucleoside phosphorylase: DEGR_12120, DEGR_21090.
* (R)-S-Lactoylglutathione <=> Methylglyoxal. (R)-S-Lactoylglutathione <=> Glutathione + Methylglyoxal (R02530, EC 4.4.1.5). Catalysed by lactoylglutathione lyase: DEGR_11200.
* beta-D-Fructose 6-phosphate <=> alpha-D-Glucose 6-phosphate. alpha-D-Glucose 6-phosphate <=> beta-D-Fructose 6-phosphate (R02740, EC 5.3.1.9). Catalysed by glucose-6-phosphate isomerase: pgi.
* 2-Deoxy-D-ribose 1-phosphate <=> 2-Deoxy-D-ribose 5-phosphate (R02749, EC 5.4.2.7). Catalysed by phosphopentomutase: deoB.
* 2-Deoxy-D-ribose 5-phosphate <=> D-Glyceraldehyde 3-phosphate. 2-Deoxy-D-ribose 5-phosphate <=> D-Glyceraldehyde 3-phosphate + Acetaldehyde (R01066, EC 4.1.2.4). Catalysed by deoxyribose-phosphate aldolase: deoC (DEGR_17270).
* 2-Deoxy-D-ribose 5-phosphate <=> Deoxyribose. 2-Deoxy-D-ribose 5-phosphate + ADP <=> Deoxyribose + ATP (R02750, EC 2.7.1.15). Catalysed by ribokinase: rbsK, DEGR_13280.
* 3-Oxoacyl-[acyl-carrier protein] <=> (3R)-3-Hydroxyacyl-[acyl-carrier protein]. (3R)-3-Hydroxyacyl-[acyl-carrier protein] + NADP+ <=> 3-Oxoacyl-[acyl-carrier protein] + NADPH + H+ (R02767, EC 1.1.1.100). Catalysed by 3-oxoacyl-[acyl-carrier protein] reductase: DEGR_05930, DEGR_06300, DEGR_24060.
* (3R)-3-Hydroxyacyl-[acyl-carrier protein] <=> trans-2,3-Dehydroacyl-[acyl-carrier protein]. (3R)-3-Hydroxyacyl-[acyl-carrier protein] <=> trans-2,3-Dehydroacyl-[acyl-carrier protein] + H2O (R10208, EC 4.2.1.59). Catalysed by 3-hydroxyacyl-[acyl-carrier-protein] dehydratase: fabZ.
* UDP-N-acetylmuramoyl-L-alanine <=> UDP-N-acetylmuramoyl-L-alanyl-D-glutamate. ATP + UDP-N-acetylmuramoyl-L-alanine + D-Glutamate <=> ADP + Orthophosphate + UDP-N-acetylmuramoyl-L-alanyl-D-glutamate (R02783, EC 6.3.2.9). Catalysed by UDP-N-acetylmuramoylalanine--D-glutamate ligase: murD (DEGR_10630).
* UDP-N-acetylmuramoyl-L-alanyl-gamma-D-glutamyl-L-lysine <=> UDPMurNAc(oyl-L-Ala-D-gamma-Glu-L-Lys-D-Ala-D-Ala). ATP + UDP-N-acetylmuramoyl-L-alanyl-gamma-D-glutamyl-L-lysine + D-Alanyl-D-alanine <=> ADP + Orthophosphate + UDPMurNAc(oyl-L-Ala-D-gamma-Glu-L-Lys-D-Ala-D-Ala) (R04573, EC 6.3.2.10). Catalysed by UDP-N-acetylmuramoyl-tripeptide--D-alanyl-D-alanine ligase: DEGR_23570.
* UDPMurNAc(oyl-L-Ala-D-gamma-Glu-L-Lys-D-Ala-D-Ala) <=> MurAc(oyl-L-Ala-D-gamma-Glu-L-Lys-D-Ala-D-Ala)-diphospho-undecaprenol. UDPMurNAc(oyl-L-Ala-D-gamma-Glu-L-Lys-D-Ala-D-Ala) + di-trans,poly-cis-Undecaprenyl phosphate <=> UMP + MurAc(oyl-L-Ala-D-gamma-Glu-L-Lys-D-Ala-D-Ala)-diphospho-undecaprenol (R05629, EC 2.7.8.13). Catalysed by phospho-N-acetylmuramoyl-pentapeptide-transferase: mraY.
* MurAc(oyl-L-Ala-D-gamma-Glu-L-Lys-D-Ala-D-Ala)-diphospho-undecaprenol <=> Undecaprenyl-diphospho-N-acetylmuramoyl-(N-acetylglucosamine)-L-alanyl-gamma-D-glutamyl-L-lysyl-D-alanyl-D-alanine. MurAc(oyl-L-Ala-D-gamma-Glu-L-Lys-D-Ala-D-Ala)-diphospho-undecaprenol + UDP-N-acetyl-alpha-D-glucosamine <=> Undecaprenyl-diphospho-N-acetylmuramoyl-(N-acetylglucosamine)-L-alanyl-gamma-D-glutamyl-L-lysyl-D-alanyl-D-alanine + UDP (R05662, EC 2.4.1.227). Catalysed by UDP-N-acetylglucosamine--N-acetylmuramyl-(pentapeptide) pyrophosphoryl-undecaprenol N-acetylglucosamine transferase: murG.
* XTP <=> Xanthosine 5'-phosphate. XTP + H2O <=> Xanthosine 5'-phosphate + Diphosphate (R02720, EC 3.6.1.66). Catalysed by XTP/dITP diphosphohydrolase: DEGR_05420.
* Pantetheine <=> Pantetheine 4'-phosphate. ATP + Pantetheine <=> ADP + Pantetheine 4'-phosphate (R02971, EC 2.7.1.33). Catalysed by type III pantothenate kinase: coaX.
* 3-Mercaptolactate <=> Mercaptopyruvate. 3-Mercaptolactate + NAD+ <=> Mercaptopyruvate + NADH + H+ (R03104, EC 1.1.1.27). Catalysed by L-lactate dehydrogenase: ldh.
* UDP-N-acetylmuramoyl-L-alanine <=> UDP-N-acetylmuramate. ATP + UDP-N-acetylmuramate + L-Alanine <=> ADP + Orthophosphate + UDP-N-acetylmuramoyl-L-alanine (R03193, EC 6.3.2.8). Catalysed by UDP-N-acetylmuramate--alanine ligase: murC (DEGR_18850).
* 4-Trimethylammoniobutanal <=> 4-Trimethylammoniobutanoate. 4-Trimethylammoniobutanal + NAD+ + H2O <=> 4-Trimethylammoniobutanoate + NADH + H+ (R03283, EC 1.2.1.3). Catalysed by aldehyde dehydrogenase (NAD+): putA.
* 3-Hydroxyphenylacetate <=> 3,4-Dihydroxyphenylacetate. 3-Hydroxyphenylacetate + Oxygen + NADH + H+ <=> 3,4-Dihydroxyphenylacetate + NAD+ + H2O (R03299, EC 1.14.14.9). Catalysed by 4-hydroxyphenylacetate 3-monooxygenase: DEGR_32260.
* 2-Carboxy-2,5-dihydro-5-oxofuran-2-acetate <=> 2-Oxo-2,3-dihydrofuran-5-acetate. 2-Carboxy-2,5-dihydro-5-oxofuran-2-acetate <=> 2-Oxo-2,3-dihydrofuran-5-acetate + CO2 (R03470, EC 4.1.1.44). Catalysed by 4-carboxymuconolactone decarboxylase: DEGR_10390, DEGR_22160.
* 2',3'-Cyclic AMP <=> 3'-AMP. 2',3'-Cyclic AMP + H2O <=> 3'-AMP (R03537, EC 3.1.4.16). Catalysed by 2',3'-cyclic-nucleotide 2'-phosphodiesterase / 3'-nucleotidase: cpdB (DEGR_17520); 2',3'-cyclic-nucleotide 2'-phosphodiesterase / phosphoenolpyruvate phosphatase: DEGR_07830.
* 3'-AMP <=> Adenosine. 3'-AMP + H2O <=> Adenosine + Orthophosphate (R01562, EC 3.1.3.6). Catalysed by 2',3'-cyclic-nucleotide 2'-phosphodiesterase / 3'-nucleotidase: cpdB; 5'/3'-nucleotidase: surE.
* 2',3'-Cyclic UMP <=> 3'-UMP. 2',3'-Cyclic UMP + H2O <=> 3'-UMP (R03538, EC 3.1.4.16). Catalysed by 2',3'-cyclic-nucleotide 2'-phosphodiesterase / 3'-nucleotidase: cpdB; 2',3'-cyclic-nucleotide 2'-phosphodiesterase / phosphoenolpyruvate phosphatase: DEGR_07830.
* 3'-UMP <=> Uridine. 3'-UMP + H2O <=> Uridine + Orthophosphate (R01877, EC 3.1.3.6). Catalysed by 2',3'-cyclic-nucleotide 2'-phosphodiesterase / 3'-nucleotidase: cpdB; 5'/3'-nucleotidase: surE.
* Carbamate <=> Carbamoyl phosphate. ATP + Carbamate <=> ADP + Carbamoyl phosphate (R01395, EC 6.3.5.5). Catalysed by carbamoyl-phosphate synthase large subunit: carB; carbamoyl-phosphate synthase small subunit: carA.
* Glutaminyl-tRNA <=> L-Glutamine. ATP + L-Glutamine + tRNA(Gln) <=> AMP + Diphosphate + Glutaminyl-tRNA (R03652, EC 6.1.1.18). Catalysed by glutaminyl-tRNA synthetase: glnS (DEGR_00590).
* Phylloquinone <=> Phylloquinol. Phylloquinone + NADH + H+ <=> Phylloquinol + NAD+ (R03816, EC 1.6.5.2). Catalysed by NAD(P)H dehydrogenase (quinone): DEGR_05750; NAD(P)H dehydrogenase (quinone): DEGR_15800.
* Glutaminyl-tRNA <=> L-Glutamyl-tRNA(Gln). Glutaminyl-tRNA + L-Glutamate + Orthophosphate + ADP <=> L-Glutamyl-tRNA(Gln) + L-Glutamine + ATP + H2O (R03905, EC 6.3.5.7). Catalysed by aspartyl-tRNA(Asn)/glutamyl-tRNA(Gln) amidotransferase subunit A: gatA (DEGR_10010); aspartyl-tRNA(Asn)/glutamyl-tRNA(Gln) amidotransferase subunit B: gatB (DEGR_24790); aspartyl-tRNA(Asn)/glutamyl-tRNA(Gln) amidotransferase subunit C: gatC (DEGR_04320).
* 2',3'-Cyclic CMP <=> 3'-CMP. 2',3'-Cyclic CMP + H2O <=> 3'-CMP (R03929, EC 3.1.4.16). Catalysed by 2',3'-cyclic-nucleotide 2'-phosphodiesterase / 3'-nucleotidase: cpdB; 2',3'-cyclic-nucleotide 2'-phosphodiesterase / phosphoenolpyruvate phosphatase: DEGR_07830.
* 3'-CMP <=> Cytidine. 3'-CMP + H2O <=> Cytidine + Orthophosphate (R02370, EC 3.1.3.6). Catalysed by 2',3'-cyclic-nucleotide 2'-phosphodiesterase / 3'-nucleotidase: cpdB; 5'/3'-nucleotidase: surE.
* Globoside <=> alpha-D-Galactosyl-(1->4)-beta-D-galactosyl-(1->4)-beta-D-glucosyl-(1<->1)-ceramide. alpha-D-Galactosyl-(1->4)-beta-D-galactosyl-(1->4)-beta-D-glucosyl-(1<->1)-ceramide + N-Acetyl-D-galactosamine <=> Globoside + H2O (R04184, EC 3.2.1.52). Catalysed by hexosaminidase: DEGR_16820.
* alpha-D-Galactosyl-(1->4)-beta-D-galactosyl-(1->4)-beta-D-glucosyl-(1<->1)-ceramide <=> Lactosylceramide. alpha-D-Galactosyl-(1->4)-beta-D-galactosyl-(1->4)-beta-D-glucosyl-(1<->1)-ceramide + H2O <=> D-Galactose + Lactosylceramide (R03618, EC 3.2.1.22). Catalysed by alpha-galactosidase: DEGR_14830.
* 2-Methylbut-2-enoyl-CoA <=> (S)-2-Methylbutanoyl-CoA. (S)-2-Methylbutanoyl-CoA + Acceptor <=> 2-Methylbut-2-enoyl-CoA + Reduced acceptor (R03172, EC 1.3.8.7). Catalysed by acyl-CoA dehydrogenase: DEGR_12440, DEGR_35310.
* N-Acetyl-D-galactosaminyl-(N-acetylneuraminyl)-D-galactosyl-D-glucosylceramide <=> GM3. N-Acetyl-D-galactosaminyl-(N-acetylneuraminyl)-D-galactosyl-D-glucosylceramide + H2O <=> GM3 + N-Acetyl-D-galactosamine (R04586, EC 3.2.1.52). Catalysed by hexosaminidase: DEGR_16820.
* Phenylpropanoate <=> cis-3-(Carboxy-ethyl)-3,5-cyclo-hexadiene-1,2-diol. Phenylpropanoate + Oxygen + NADH + H+ <=> cis-3-(Carboxy-ethyl)-3,5-cyclo-hexadiene-1,2-diol + NAD+ (R06782, EC 1.14.12.19). Catalysed by 3-phenylpropionate/trans-cinnamate dioxygenase ferredoxin component: DEGR_08240.
* 5-Hydroxyindoleacetaldehyde <=> 5-Hydroxyindoleacetate. 5-Hydroxyindoleacetaldehyde + NAD+ + H2O <=> 5-Hydroxyindoleacetate + H+ + NADH (R04903, EC 1.2.1.3). Catalysed by aldehyde dehydrogenase (NAD+): putA.
* L-Selenocystathionine <=> Selenohomocysteine. L-Selenocystathionine + H2O <=> Selenohomocysteine + Ammonia + Pyruvate (R04941, EC 4.4.1.13). Catalysed by cysteine-S-conjugate beta-lyase: DEGR_21980.
* Selenohomocysteine <=> L-Selenomethionine. Selenohomocysteine + 5-Methyltetrahydropteroyltri-L-glutamate <=> L-Selenomethionine + Tetrahydropteroyltri-L-glutamate (R09365, EC 2.1.1.13). Catalysed by 5-methyltetrahydrofolate--homocysteine methyltransferase: metH.
* L-Selenomethionine <=> Methaneselenol. L-Selenomethionine + H2O <=> Methaneselenol + Ammonia + 2-Oxobutanoate (R04770, EC 4.4.1.11). Catalysed by methionine-gamma-lyase: DEGR_34420.
* L-Selenomethionine <=> Selenomethionyl-tRNA(Met). ATP + L-Selenomethionine + tRNA(Met) <=> AMP + Diphosphate + Selenomethionyl-tRNA(Met) (R04773, EC 6.1.1.10). Catalysed by methionyl-tRNA synthetase: metG (DEGR_09600).
* GA2 <=> Lactosylceramide. GA2 + H2O <=> Lactosylceramide + N-Acetyl-D-galactosamine (R03492, EC 3.2.1.52). Catalysed by hexosaminidase: DEGR_16820.
* 2',3'-Cyclic GMP <=> Guanosine 3'-phosphate. 2',3'-Cyclic GMP + H2O <=> Guanosine 3'-phosphate (R05135, EC 3.1.4.16). Catalysed by 2',3'-cyclic-nucleotide 2'-phosphodiesterase / 3'-nucleotidase: cpdB; 2',3'-cyclic-nucleotide 2'-phosphodiesterase / phosphoenolpyruvate phosphatase: DEGR_07830.
* Guanosine 3'-phosphate <=> Guanosine. Guanosine 3'-phosphate + H2O <=> Guanosine + Orthophosphate (R02148, EC 3.1.3.6). Catalysed by 2',3'-cyclic-nucleotide 2'-phosphodiesterase / 3'-nucleotidase: cpdB; 5'/3'-nucleotidase: surE.
* Ethanol <=> Acetaldehyde. Ethanol + 2 Ferricytochrome c <=> 2 Ferrocytochrome c + Acetaldehyde + 2 H+ (R05198, EC 1.1.2.8). Catalysed by alcohol dehydrogenase (cytochrome c): DEGR_11480.
* trans-3-Chloroacrylic acid <=> trans-3-Chloroallyl aldehyde. trans-3-Chloroallyl aldehyde + H2O <=> trans-3-Chloroacrylic acid + 2 H+ (R05237, EC 1.2.1.3). Catalysed by aldehyde dehydrogenase (NAD+): putA.
* trans-3-Chloroallyl aldehyde <=> trans-3-Chloro-2-propene-1-ol. trans-3-Chloro-2-propene-1-ol + NAD+ <=> trans-3-Chloroallyl aldehyde + NADH + H+ (R05233, EC 1.1.1.1). Catalysed by alcohol dehydrogenase: adh.
* cis-3-Chloroacrylic acid <=> cis-3-Chloroallyl aldehyde. cis-3-Chloroallyl aldehyde + H2O <=> cis-3-Chloroacrylic acid + 2 H+ (R05238, EC 1.2.1.3). Catalysed by aldehyde dehydrogenase (NAD+): putA.
* cis-3-Chloroallyl aldehyde <=> cis-3-Chloro-2-propene-1-ol. cis-3-Chloro-2-propene-1-ol + NAD+ <=> cis-3-Chloroallyl aldehyde + NADH + H+ (R05234, EC 1.1.1.1). Catalysed by alcohol dehydrogenase: adh.
* Chloroacetic acid <=> Chloroacetaldehyde. Chloroacetaldehyde + NAD+ + H2O <=> Chloroacetic acid + NADH + H+ (R05286, EC 1.2.1.3). Catalysed by aldehyde dehydrogenase (NAD+): putA.
* Chloroacetaldehyde <=> 2-Chloroethanol. 2-Chloroethanol + 2 Ferricytochrome c <=> Chloroacetaldehyde + 2 Ferrocytochrome c + 2 H+ (R05285, EC 1.1.2.8). Catalysed by alcohol dehydrogenase (cytochrome c): DEGR_11480.
* Adipyl-CoA <=> 5-Carboxy-2-pentenoyl-CoA. Adipyl-CoA + FAD <=> 5-Carboxy-2-pentenoyl-CoA + FADH2 (R06943, EC 1.3.99.-). Catalysed by acyl-CoA dehydrogenase: DEGR_23960.
* 4-Chlorocatechol <=> 5-Chloro-2-hydroxymuconic semialdehyde. 4-Chlorocatechol + Oxygen <=> 5-Chloro-2-hydroxymuconic semialdehyde (R05406, EC 1.13.11.2). Catalysed by catechol 2,3-dioxygenase: DEGR_08220.
* L-Allothreonine <=> Glycine. L-Allothreonine <=> Glycine + Acetaldehyde (R06171, EC 4.1.2.48). Catalysed by threonine aldolase: DEGR_21250.
* Linamarin <=> Acetone cyanohydrin. Linamarin + H2O <=> Acetone cyanohydrin + beta-D-Glucose (R10040, EC 3.2.1.21). Catalysed by beta-glucosidase: DEGR_02530, DEGR_06460; beta-glucosidase: DEGR_02550, DEGR_29700.
* (S)-2-Aminobutanoate <=> 2-Oxobutanoate. (S)-2-Aminobutanoate + 2-Oxoglutarate <=> 2-Oxobutanoate + L-Glutamate (R10991, EC 2.6.1.42). Catalysed by branched-chain amino acid aminotransferase: DEGR_21520.
* Acyl-[acyl-carrier protein] <=> Acyl phosphate. Acyl-[acyl-carrier protein] + Orthophosphate <=> Acyl phosphate + Acyl-carrier protein (R12240, EC 2.3.1.274). Catalysed by phosphate acyltransferase: plsX (DEGR_11250).
* Daidzin <=> Daidzein. Daidzin + H2O <=> Daidzein + beta-D-Glucose (R13051, EC 3.2.1.21). Catalysed by beta-glucosidase: DEGR_02530, DEGR_06460; beta-glucosidase: DEGR_02550, DEGR_29700.
* Acyl-[acyl-carrier protein] + Malonyl-[acyl-carrier protein] <=> 3-Oxoacyl-[acyl-carrier protein] + CO2 + Acyl-carrier protein (R02768, EC 2.3.1.179). Catalysed by 3-oxoacyl-[acyl-carrier-protein] synthase II: DEGR_24080.

Other genes on the map:
* atpA (DEGR_30940): V-type ATP synthase alpha chain [K02117; EC 7.1.2.2, 7.2.2.1]
* atpB (DEGR_30930): V-type ATP synthase beta chain [K02118]
* atpC (DEGR_30960): v-type ATP synthase subunit C [K02119]
* atpD (DEGR_30920): v-type ATP synthase subunit D [K02120]
* atpE (DEGR_30970): v-type ATP synthase subunit E [K02121]
* DEGR_30950: ATP synthase subunit F [K02122]
* atpI (DEGR_30990): v-type ATP synthase subunit I [K02123]
* DEGR_30980: ATP synthase subunit K [K02124]
* cbaA (DEGR_24010): cytochrome c oxidase subunit 1 [K02274; EC 7.1.1.9]
* cbaB (DEGR_24000): cytochrome c oxidase subunit 2 [K02275; EC 7.1.1.9]
* DEGR_29400: hypothetical protein [K02275; EC 7.1.1.9]
* DEGR_10090: penicillin-binding protein 2 [K03587; EC 3.4.16.4]
* DEGR_38290: penicillin-binding protein 2 [K03587; EC 3.4.16.4]
* DEGR_11430: NADH dehydrogenase [K03885; EC 1.6.5.9]
* DEGR_12040: NADH dehydrogenase [K03885; EC 1.6.5.9]
* DEGR_16990: hypothetical protein [K05366; EC 2.4.99.28, 3.4.16.4]
* DEGR_28870: hypothetical protein [K05366; EC 2.4.99.28, 3.4.16.4]
* DEGR_17310: penicillin-binding protein 2 [K05515; EC 3.4.16.4]
* DEGR_05410: D-alanyl-D-alanine carboxypeptidase [K07259; EC 3.4.16.4, 3.4.21.-]
* DEGR_29410: cytochrome c oxidase subunit III [K15408; EC 7.1.1.9]
* DEGR_11470: hypothetical protein [K16254]

The pathway described above: Metabolic pathways - Deinococcus grandis
KEGG pathway dga01100

Modules complete in this genome:
* Valine/isoleucine biosynthesis, pyruvate => valine / 2-oxobutanoate => isoleucine (M00019)
* Tryptophan biosynthesis, chorismate => tryptophan (M00023)
* C10-C20 isoprenoid biosynthesis, bacteria (M00364)
* Histidine biosynthesis, PRPP => histidine (M00026)
* Lysine biosynthesis, mediated by LysW, 2-aminoadipate => lysine (M00031)
* Pyrimidine degradation, uracil => beta-alanine, thymine => 3-aminoisobutanoate (M00046)
* De novo purine biosynthesis, PRPP + glutamine => IMP (M00048)
* Adenine ribonucleotide biosynthesis, IMP => ADP,ATP (M00049)
* Guanine ribonucleotide biosynthesis, IMP => GDP,GTP (M00050)
* Pyrimidine ribonucleotide biosynthesis, UMP => UDP/UTP,CDP/CTP (M00052)
* Deoxyribonucleotide biosynthesis, ADP/GDP/CDP/UDP => dATP/dGTP/dCTP/dUTP (M00053)
* beta-Oxidation, acyl-CoA synthesis (M00086)
* NADH:quinone oxidoreductase, prokaryotes (M00144)
* Succinate dehydrogenase, prokaryotes (M00149)
* Citrate cycle, first carbon oxidation, oxaloacetate => 2-oxoglutarate (M00010)
* Citrate cycle, second carbon oxidation, 2-oxoglutarate => oxaloacetate (M00011)
* Glyoxylate cycle (M00012)
* Glycolysis, core module involving three-carbon compounds (M00002)
* Gluconeogenesis, oxaloacetate => fructose-6P (M00003)
* PRPP biosynthesis, ribose-5P => PRPP (M00005)
* Lysine biosynthesis, 2-oxoglutarate => 2-oxoadipate (M00433)
* Glycolysis (Embden-Meyerhof pathway), glucose => pyruvate (M00001)
* Pentose phosphate pathway, non-oxidative phase, fructose-6P => ribose-5P (M00007)
* Citrate cycle (TCA cycle, Krebs cycle) (M00009)
* Proline biosynthesis, glutamate => proline (M00015)
* Threonine biosynthesis, aspartate => homoserine => threonine (M00018)
* Coenzyme A biosynthesis, pantothenate => CoA (M00120)
* Cobalamin biosynthesis, cobyrinate a,c-diamide => cobalamin (M00122)
* C5 isoprenoid biosynthesis, non-mevalonate pathway (M00096)
* Lycopene biosynthesis, geranylgeranyl-PP => lycopene (M00097)
* Acylglycerol degradation (M00098)
* Assimilatory sulfate reduction, sulfate => H2S (M00176)
* Cytochrome c oxidase, prokaryotes (M00155)
* Glycine cleavage system (M00621)
* Galactose degradation, Leloir pathway, galactose => alpha-D-glucose-1P (M00632)
* UDP-Gal biosynthesis, Gal => UDP-Gal (M00554)
* Trehalose biosynthesis, D-glucose-1P => trehalose (M00565)
* Isoleucine biosynthesis, threonine => 2-oxobutanoate => isoleucine (M00570)
* Phosphate acetyltransferase-acetate kinase pathway, acetyl-CoA => acetate (M00579)
* Leucine biosynthesis, 2-oxoisovalerate => 2-oxoisocaproate (M00432)
* Fatty acid biosynthesis, initiation (M00082)
* Fatty acid biosynthesis, elongation (M00083)
* CAM (Crassulacean acid metabolism), dark (M00168)
* Pyruvate oxidation, pyruvate => acetyl-CoA (M00307)
* Arginine biosynthesis, ornithine => arginine (M00844)
* dTDP-L-Rha biosynthesis, Glc-1P => dTDP-L-Rha (M00793)
* Glycogen biosynthesis, glucose-1P => glycogen/starch (M00854)
* Lipoic acid biosynthesis, plants and bacteria, octanoyl-ACP => dihydrolipoyl-E2/H (M00881)
* Molybdenum cofactor biosynthesis, GTP => molybdenum cofactor (M00880)
* Proline degradation, proline => glutamate (M00970)
* Proline metabolism (M00972)
* Guanine ribonucleotide degradation, GMP => Urate (M00959)
* UDP-GlcNAc biosynthesis, prokaryotes, Fru-6P => UDP-GlcNAc (M00909)
* Adenine ribonucleotide degradation, AMP => Urate (M00958)
* Pyridoxal phosphate biosynthesis, R5P + glyceraldehyde-3P + glutamine => pyridoxal-P (M00916)
* Menaquinone biosynthesis, futalosine pathway (M00930)
* UDP-MurNAc biosynthesis, Fru-6P => UDP-MurNAc (M00995)
* PreQ1 biosynthesis, GTP => 7-Aminomethyl-7-deazaguanine (M00988)

Related pathways:
* Glycolysis / Gluconeogenesis; Citrate cycle (TCA cycle); Pentose phosphate pathway; Pentose and glucuronate interconversions; Fructose and mannose metabolism; Galactose metabolism; Ascorbate and aldarate metabolism; Fatty acid biosynthesis; Fatty acid degradation; Ubiquinone and other terpenoid-quinone biosynthesis; Oxidative phosphorylation; Arginine biosynthesis; Purine metabolism; Pyrimidine metabolism; Alanine, aspartate and glutamate metabolism; Glycine, serine and threonine metabolism; Monobactam biosynthesis; Cysteine and methionine metabolism; Valine, leucine and isoleucine degradation; Valine, leucine and isoleucine biosynthesis; Lysine biosynthesis; Lysine degradation; Penicillin and cephalosporin biosynthesis; Arginine and proline metabolism; Carbapenem biosynthesis; Histidine metabolism; Tyrosine metabolism; Phenylalanine metabolism; Benzoate degradation; Tryptophan metabolism; Phenylalanine, tyrosine and tryptophan biosynthesis; Novobiocin biosynthesis; beta-Alanine metabolism; Taurine and hypotaurine metabolism; Selenocompound metabolism; Cyanoamino acid metabolism; D-Amino acid metabolism; Glutathione metabolism; Starch and sucrose metabolism; Other glycan degradation; Amino sugar and nucleotide sugar metabolism; Streptomycin biosynthesis; Polyketide sugar unit biosynthesis; Acarbose and validamycin biosynthesis; O-Antigen nucleotide sugar biosynthesis; O-Antigen repeat unit biosynthesis; Exopolysaccharide biosynthesis; Peptidoglycan biosynthesis; Teichoic acid biosynthesis; Glycerolipid metabolism; Inositol phosphate metabolism; Glycerophospholipid metabolism; alpha-Linolenic acid metabolism; Sphingolipid metabolism; Pyruvate metabolism; Xylene degradation; Chloroalkane and chloroalkene degradation; Naphthalene degradation; Aminobenzoate degradation; Glyoxylate and dicarboxylate metabolism; Propanoate metabolism; Styrene degradation; Butanoate metabolism; C5-Branched dibasic acid metabolism; One carbon pool by folate; Methane metabolism; Thiamine metabolism; Riboflavin metabolism; Vitamin B6 metabolism; Nicotinate and nicotinamide metabolism; Pantothenate and CoA biosynthesis; Biotin metabolism; Lipoic acid metabolism; Folate biosynthesis; Porphyrin metabolism; Terpenoid backbone biosynthesis; Carotenoid biosynthesis; Pinene, camphor and geraniol degradation; Nitrogen metabolism; Sulfur metabolism; Caprolactam degradation; Degradation of flavonoids; Biosynthesis of various plant secondary metabolites; Biosynthesis of unsaturated fatty acids; Biosynthesis of vancomycin group antibiotics; Biosynthesis of enediyne antibiotics
